Pentose phosphate pathway in Variovorax paradoxus
Subsystem of 34073.0 (lanl/friendlyNets), a genome-scale metabolic model of Variovorax paradoxus. It holds 20 reactions and 25 genes.
The model file names no subsystems; reactions are grouped by the subsystem or pathway that their identifiers have in BiGG, VMH, KEGG or MetaCyc, so a group may be only a fragment of its pathway.

reaction | equation | compartment | EC | gene rule | PMID
rxn00772_c0: ATP:D-ribose 5-phosphotransferase | ATP + D-Ribose → ADP + H+ + ribose-5-phosphate | cytosol | 2.7.1.15 | UKI06847.1 | -
rxn00777_c0: D-ribose-5-phosphate aldose-ketose-isomerase | ribose-5-phosphate ⇌ D-Ribulose5-phosphate | cytosol | 5.3.1.6 | UKI05355.1 | -
rxn01116_c0: D-Ribulose-5-phosphate 3-epimerase | D-Ribulose5-phosphate ⇌ D-Xylulose5-phosphate | cytosol | 5.1.3.1 | UKI09296.1 | -
rxn01187_c0: D-Xylulose 5-phosphate D-glyceraldehyde-3-phosphate-lyase (adding phosphate; acetyl-phosphate-forming) | Phosphate + D-Xylulose5-phosphate → H2O + Glyceraldehyde3-phosphate + Acetylphosphate | cytosol | 4.1.2.22, 4.1.2.9 | UKI07743.1 | -
rxn03884_c0: 2-dehydro-3-deoxy-D-gluconate-6-phosphate D-glyceraldehyde-3-phosphate-lyase | 2-Keto-3-deoxy-6-phosphogluconate ⇌ Pyruvate + Glyceraldehyde3-phosphate | cytosol | 4.1.2.-, 4.1.2.14 | UKI10627.1 | -
rxn01333_c0: sedoheptulose-7-phosphate:D-glyceraldehyde-3-phosphate glyceronetransferase | Sedoheptulose7-phosphate + Glyceraldehyde3-phosphate ⇌ D-fructose-6-phosphate + D-Erythrose4-phosphate | cytosol | 2.2.1.2 | UKI09870.1 or UKI09881.1 | -
rxn01200_c0: Sedoheptulose-7-phosphate:D-glyceraldehyde-3-phosphate glycolaldehyde transferase | Glyceraldehyde3-phosphate + Sedoheptulose7-phosphate ⇌ ribose-5-phosphate + D-Xylulose5-phosphate | cytosol | 2.2.1.1 | UKI08833.1 or UKI09498.1 or UKI09497.1 | -
rxn00770_c0: ATP:D-ribose-5-phosphate diphosphotransferase | ATP + ribose-5-phosphate ⇌ AMP + H+ + PRPP | cytosol | 2.7.6.1 | UKI06644.1 | -
rxn08647_c0: ATP:(R)-glycerate 2-phosphotransferase | ATP + Glycerate → ADP + H+ + 2-Phospho-D-glycerate | cytosol | 2.7.1.-, 2.7.1.165, 2.7.1.31 | UKI12024.1 | -
rxn04651_c0: ATP:ribose-1,5-bisphosphate phosphotransferase | Ribose 1,5-bisphosphate + ATP → ADP + H+ + PRPP | cytosol | 2.7.4.23 | UKI09279.1 | -
rxn01987_c0: Deoxyribokinase | deoxyribose-5-phosphate + ADP + H+ ⇌ ATP + Thyminose | cytosol | 2.7.1.15 | UKI06847.1 | -
rxn01107_c0: D-Glucono-1,5-lactone lactonohydrolase | Gluconolactone + H2O → H+ + GLCN | cytosol | 3.1.1.17 | UKI05972.1 or UKI06200.1 or UKI09511.1 | -
rxn01121_c0: D-gluconate hydro-lyase (2-dehydro-3-deoxy-D-gluconate-forming) | GLCN → 2-keto-3-deoxygluconate + H2O | cytosol | 4.2.1.140, 4.2.1.39 | UKI07672.1 | -
rxn01123_c0: ATP:2-dehydro-3-deoxy-D-gluconate 6-phosphotransferase | ATP + 2-keto-3-deoxygluconate → ADP + H+ + 2-Keto-3-deoxy-6-phosphogluconate | cytosol | 2.7.1.178, 2.7.1.45 | UKI05779.1 | -
rxn01279_c0: D-Gluconate:(acceptor) 2-oxidoreductase | FAD + H+ + GLCN ⇌ 2-Dehydro-D-gluconate + FADH2 | cytosol | 1.1.99.3 | UKI05610.1 or UKI05611.1 | -
rxn01275_c0: ATP:D-Gluconate 6-phosphotransferase | ATP + GLCN → ADP + H+ + 6-Phospho-D-gluconate | cytosol | 2.7.1.12 | UKI07862.1 or UKI06272.1 | -
rxn01477_c0: 6-Phospho-D-gluconate hydro-lyase(2-dehydro-3-deoxy-6-phospho-D-gluconate-forming) | 6-Phospho-D-gluconate → H2O + 2-Keto-3-deoxy-6-phosphogluconate | cytosol | 4.2.1.12 | UKI10626.1 | -
rxn01115_c0: 6-Phospho-D-gluconate:NADP+ 2-oxidoreductase (decarboxylating) | NADP + 6-Phospho-D-gluconate → NADPH + CO2 + D-Ribulose5-phosphate | cytosol | 1.1.1.351, 1.1.1.44 | UKI06007.1 | -
rxn01475_c0: 6-phospho-D-gluconate:NADP+ 2-oxidoreductase | NADP + 6-Phospho-D-gluconate ⇌ 6-Phospho-2-dehydro-D-gluconate + NADPH | cytosol | 1.1.1.43 | UKI05778.1 | -
rxn15296_c0: 6-Phospho-D-gluconate hydro-lyase(2-dehydro-3-deoxy-6-phospho-D-gluconate-forming) | 6-Phospho-D-gluconate → H2O + 2-Dehydro-3-deoxy-D-galactonate 6-phosphate | cytosol | 4.2.1.12 | UKI10626.1 | -

Genes: UKI07672.1, UKI10627.1, UKI05355.1, UKI06847.1, UKI10626.1, UKI05779.1, UKI09296.1, UKI12024.1, UKI09279.1, UKI09870.1, UKI09881.1, UKI06644.1, UKI06007.1, UKI05778.1, UKI05610.1, UKI05611.1, UKI07743.1, UKI08833.1, UKI09498.1, UKI09497.1, UKI07862.1, UKI06272.1, UKI05972.1, UKI06200.1, UKI09511.1